iSS1393 (opencobra/cobratoolbox): Glutamate metabolism
Organism: Mus musculus
10 reactions and 13 genes.

1. 4-aminobutyrate transaminase, reversible (mitochondrial), EC 2.6.1.19
   2-Oxoglutarate + 4-Aminobutanoate ⇌ L-Glutamate + Succinic semialdehyde  (mitochondrion)
   Genes: Abat or Abat

2. succinate-semialdehyde dehydrogenase (NAD) reversible (mitochondrial), EC 1.2.1.16, 1.2.1.24
   H2O + NAD+ + Succinic semialdehyde → 2 H+ + NADH + Succinate  (mitochondrion)
   Genes: Aldh5a1 or Aldh5a1

3. L-alanine transaminase, EC 2.6.1.2
   2-Oxoglutarate + L-Alanine ⇌ pyruvate + L-Glutamate  (cytosol)
   Genes: Gpt2 or Gpt

4. glutamine synthetase, EC 6.3.1.2
   Ammonium + ATP(4-) + L-Glutamate → ADP + H+ + phosphate + L-Glutamine  (cytosol)
   Genes: Lgsn or Glul

5. Glutamate Decarboxylase, EC 4.1.1.15
   H+ + L-Glutamate → CO2 + 4-Aminobutanoate  (cytosol)
   Genes: Gad1 or Gad2 or Gad1

6. carbamoyl-phosphate synthase (ammonia) (mitochondria, EC 6.3.4.16, 6.3.5.5
   2 ATP(4-) + Bicarbonate + Ammonium → 2 H+ + 2 ADP + phosphate + Carbamoyl phosphate  (mitochondrion)
   Genes: Cps1 or Cps1

7. glutaminase (mitochondrial), EC 1.4.1.13, 1.4.7.1, 3.5.1.2
   H2O + L-Glutamine → L-Glutamate + Ammonium  (mitochondrion)
   Genes: Gls2 or Gls or Gls2

8. glutathione oxidoreductase
   H+ + NADPH + Oxidized glutathione → NADP+ + 2 Reduced glutathione  (cytosol)
   Genes: Gsr

9. glutathione oxidoreductase, EC 1.8.1.7
   H+ + NADPH + Oxidized glutathione → NADP+ + 2 Reduced glutathione  (mitochondrion)
   Genes: Gsr

10. 1-pyrroline-5-carboxylate dehydrogenase, mitochondrial, EC 1.2.1.88, 1.5.1.12
   2 H2O + NAD+ + 1-Pyrroline-5-carboxylate → H+ + NADH + L-Glutamate  (mitochondrion)
   Genes: Aldh4a1 or Aldh4a1

Genes: Abat, Gpt2, Gpt, Cps1, Lgsn, Glul, Gad1, Gad2, Gls2, Gls, Gsr, Aldh4a1, Aldh5a1